One subsystem of ecModel (SysBioChalmers/EnzymeConstrained_humanModels), a genome-scale metabolic model of Homo sapiens: 16 reactions and 12 genes.

1. (arm)
   O2 + tetrahydrobiopterin + tryptophan => pmet_HMR_4537  (cytosol)
   Genes: TPH1 or TPH2

2. (No1)
   pmet_HMR_4537 [cytosol] + 4.1275e-05 prot_P17752 [extracellular] => 4alpha-hydroxytetrahydrobiopterin [cytosol] + 5-hydroxy-L-tryptophan [cytosol]
   Genes: TPH1

3. (No1)
   5-hydroxy-L-tryptophan [cytosol] + 0.00041459 prot_P20711 [extracellular] => CO2 [cytosol] + serotonin [cytosol]
   Genes: DDC

4. (arm)
   H2O + O2 + serotonin => pmet_HMR_4558  (cytosol)
   Genes: MAOB or MAOA

5. (No1)
   1.4934e-05 prot_P27338 [extracellular] + pmet_HMR_4558 [cytosol] => 5-hydroxyindoleacetaldehyde [cytosol] + H2O2 [cytosol] + NH3 [cytosol]
   Genes: MAOB

6. (arm)
   5-hydroxyindoleacetaldehyde + H2O + NAD+ => pmet_HMR_4559  (cytosol)
   Genes: ALDH3A2 or ALDH2 or ALDH1B1 or ALDH9A1 or ALDH7A1

7. (No1)
   7.9365e-05 prot_P51648 [extracellular] + pmet_HMR_4559 [cytosol] => 5-hydroxyindoleacetate [cytosol] + H+ [cytosol] + NADH [cytosol]
   Genes: ALDH3A2

8. (No2)
   7.9365e-05 prot_P05091 [extracellular] + pmet_HMR_4559 [cytosol] => 5-hydroxyindoleacetate [cytosol] + H+ [cytosol] + NADH [cytosol]
   Genes: ALDH2

9. (No3)
   7.9365e-05 prot_P30837 [extracellular] + pmet_HMR_4559 [cytosol] => 5-hydroxyindoleacetate [cytosol] + H+ [cytosol] + NADH [cytosol]
   Genes: ALDH1B1

10. (No4)
   7.9365e-05 prot_P49189 [extracellular] + pmet_HMR_4559 [cytosol] => 5-hydroxyindoleacetate [cytosol] + H+ [cytosol] + NADH [cytosol]
   Genes: ALDH9A1

11. (No5)
   7.9365e-05 prot_P49419 [extracellular] + pmet_HMR_4559 [cytosol] => 5-hydroxyindoleacetate [cytosol] + H+ [cytosol] + NADH [cytosol]
   Genes: ALDH7A1

12. (No1)
   5-hydroxyindoleacetaldehyde [cytosol] + H2O [cytosol] + O2 [cytosol] + 9.2593e-06 prot_Q06278 [extracellular] => 5-hydroxyindoleacetate [cytosol] + H2O2 [cytosol]
   Genes: AOX1

13. (No2)
   1.4934e-05 prot_P21397 [extracellular] + pmet_HMR_4558 [cytosol] => 5-hydroxyindoleacetaldehyde [cytosol] + H2O2 [cytosol] + NH3 [cytosol]
   Genes: MAOA

14. (No2)
   pmet_HMR_4537 [cytosol] + 4.1275e-05 prot_Q8IWU9 [extracellular] => 4alpha-hydroxytetrahydrobiopterin [cytosol] + 5-hydroxy-L-tryptophan [cytosol]
   Genes: TPH2

15. (No1)
   6-hydroxymelatonin [cytosol] + H+ [cytosol] + 2.2694e-06 prot_P04798 [extracellular] => hydroxide [cytosol] + melatonin [cytosol]
   Genes: CYP1A1

16. (reversible) (No1)
   hydroxide [cytosol] + melatonin [cytosol] + 2.2694e-06 prot_P04798 [extracellular] => 6-hydroxymelatonin [cytosol] + H+ [cytosol]
   Genes: CYP1A1

Genes: TPH1, TPH2, DDC, CYP1A1, MAOB, MAOA, ALDH3A2, ALDH2, ALDH1B1, ALDH9A1, ALDH7A1, AOX1

Subsystem: Serotonin and melatonin biosynthesis